PEP-dependent transporter in an organism or community that the file does not name
Subsystem of SRR9220006.asm1 (Gibbons-Lab/2021_microbiome_course_data), a genome-scale metabolic model of an organism or community that the file does not name. It holds 4 reactions and 3 genes.
The model file names no subsystems; reactions are grouped by the subsystem or pathway that their identifiers have in BiGG, VMH, KEGG or MetaCyc, so a group may be only a fragment of its pathway.

1. CELLBpts_2
   Cellobiose [extracellular space] + 2 H+ [cytosol] + Phosphoenolpyruvate [cytosol] → Cellobiose 6 phosphate C12H21O14P [cytosol] + Pyruvate [cytosol]
   Genes: k141_22_187

2. FUCpts
   L-fuculose [extracellular space] + Phosphoenolpyruvate [cytosol] → L-Fuculose 1-phosphate [cytosol] + Pyruvate [cytosol]

3. GLCADpts
   Alpha D-glucose [extracellular space] + Phosphoenolpyruvate [cytosol] → Alpha-D-glucose 6 phosphate [cytosol] + Pyruvate [cytosol]
   Genes: k141_31_427

4. D-sorbitol transport via PEP:Pyr PTS
   Phosphoenolpyruvate [cytosol] + D-Sorbitol [extracellular space] → Pyruvate [cytosol] + D-Sorbitol 6-phosphate [cytosol]
   Genes: k141_31_228